Amino sugar and nucleotide sugar metabolism in Saccharomyces cerevisiae
Subsystem of Saccharomyces cerevisiae-O-971.6734299392424 (SandraCastilloPriego/CarveFungi), a genome-scale metabolic model of Saccharomyces cerevisiae. It holds 7 reactions and 13 genes.
The model file names no subsystems; reactions are grouped by the subsystem or pathway that their identifiers have in BiGG, VMH, KEGG or MetaCyc, so a group may be only a fragment of its pathway.

reaction | equation | compartment | EC | gene rule | PMID
UF00793_M: NADH:ferricytochrome-b5 oxidoreductase (1.6.2.2) | 2 ferricytochrome b5 + NADH(2-) <-> 2 ferrocytochrome b5 + H+ + NAD(1-) | mitochondrion | 1.6.2.2 | NP_012772.1 or NP_013623.1 | -
UF01275_C: ATP:D-glucosamine 6-phosphotransferase (2.7.1.1|2.7.1.8) | ATP(4-) + D-glucosamine(1+) -> ADP(3-) + alpha-D-glucosamine 6-phosphate + H+ | cytosol | 2.7.1.1, 2.7.1.8 | NP_011261.1 or NP_010804.3 or NP_116711.3 or NP_009890.1 | -
UF01014_C: acetyl-CoA:D-glucosamine-6-phosphate N-acetyltransferase (2.3.1.4) | acetyl-CoA(4-) + alpha-D-glucosamine 6-phosphate <-> N-acetyl-D-glucosamine 6-phosphate + coenzyme A(4-) + H+ | cytosol | 2.3.1.4 | NP_116637.1 | -
UF02228_C: N-Acetyl-D-glucosamine 1-phosphate 1.6-phosphomutase (5.4.2.3) | N-acetyl-D-glucosamine 6-phosphate <-> N-acetyl-alpha-D-glucosamine 1-phosphate(2-) | cytosol | 5.4.2.3 | NP_010856.1 | -
UF01474_C: UTP:N-acetyl-D-glucosamine-1-phosphate uridylyltransferase (2.7.7.23) | N-acetyl-alpha-D-glucosamine 1-phosphate(2-) + H+ + UTP(4-) -> diphosphate(3-) + UDP-N-acetyl-alpha-D-glucosamine(2-) | cytosol | 2.7.7.23 | NP_010180.1 | -
UF01102_C: UDP-N-acetyl-D-glucosamine:chitin 4-beta-N-acetylglucosaminyl-transferase (2.4.1.16) | UDP-N-acetyl-alpha-D-glucosamine(2-) -> Chitin monomer + H+ + UDP(3-) | cytosol | 2.4.1.16 | NP_009579.1 or NP_014207.2 | -
UF01771_C: Chitin amidohydrolase (3.5.1.41) | Chitin monomer + H2O -> acetate + chitosan + H+ | cytosol | 3.5.1.41 | NP_013411.1 or NP_013410.1 | -